One subsystem of Path2Models BMID000000142688, a genome-scale metabolic model of Tepidanaerobacter acetatoxydans (strain DSM 21804 / JCM 16047 / Re1): 2 reactions and 2 genes.
The model assigns no subsystems; reactions are grouped by the KEGG pathway of their KEGG reaction, so a group may be only a fragment of its pathway. Arrows are two-way because the pipeline did not curate directions.

1. O3-acetyl-L-serine:hydrogen-sulfide 2-amino-2-carboxyethyltransferase, EC 2.5.1.47, 2.5.1.49, 2.5.1.65, 4.2.99.8
   acetate + L-cysteine zwitterion <-> O-acetyl-L-serine zwitterion + hydrogen sulfide  (intracellular)
   Genes: TEPIRE1_8690

2. acetyl-CoA:L-serine O-acetyltransferase, EC 2.3.1.30
   CoA + O-acetyl-L-serine zwitterion <-> acetyl-CoA(4-) + L-serine  (intracellular)
   Genes: TEPIRE1_24970

Subsystem: Sulfur metabolism